One subsystem of iMiceBrain_APOE_annotated_FINAL (BaloniLab/iMiceBrain), a genome-scale metabolic model of Mus musculus: 122 reactions and 41 genes.

1. Exit of deoxy-fluvastatin-dinor into hepatic vein for excretion in urine
   deoxy-fluvastatin-dinor [cytoplasm] <=> deoxy-fluvastatin-dinor [extracellular]

2. DEOXFVSitx
   deoxy-fluvastatin-dinor [cytoplasm] <=> deoxy-fluvastatin-dinor [peroxisome]

3. Uptake of ibuprofen-R into hepatocytes
   ibuprofen-R [extracellular] + Urate [cytoplasm] <=> ibuprofen-R [cytoplasm] + Urate [extracellular]

4. Passive diffusion of ibuprofen R
   ibuprofen-R [extracellular] <=> ibuprofen-R [cytoplasm]

5. Uptake of ibuprofen-S into hepatocytes
   Urate [cytoplasm] + ibuprofen-S [extracellular] <=> ibuprofen-S [cytoplasm] + Urate [extracellular]

6. Passive diffusion of ibuprofen S
   ibuprofen-S [extracellular] <=> ibuprofen-S [cytoplasm]

7. Biliary excretion of ibuprofen from hepatocytes
   Water [cytoplasm] + Adenosine Triphosphate [cytoplasm] + ibuprofen-S [cytoplasm] => Proton [cytoplasm] + Adenosine Diphosphate [cytoplasm] + Orthophosphate [cytoplasm] + ibuprofen-S [extracellular]

8. Uptake of torasemide into hepatocytes via OAT1
   Sodium [extracellular] + 2-Oxoglutarate [cytoplasm] + Torasemide [extracellular] <=> Sodium [cytoplasm] + 2-Oxoglutarate [extracellular] + Torasemide [cytoplasm]
   Genes: Slc22a6

9. Uptake of torasemide into enterocytes via antiport
   Bicarbonate [cytoplasm] + Torasemide [extracellular] <=> Bicarbonate [extracellular] + Torasemide [cytoplasm]

10. Uptake of fluvastatin by enterocytes
   fluvastatin [extracellular] + Bicarbonate [cytoplasm] <=> Bicarbonate [extracellular] + fluvastatin [cytoplasm]
   Genes: Slco2b1

11. FVSCOAhc
   Adenosine Triphosphate + Coenzyme A + fluvastatin => Diphosphate + Adenosine Monophosphate + fluvastatin-CoA form  (cytoplasm)

12. FVSCOAitx
   fluvastatin-CoA form [cytoplasm] <=> fluvastatin-CoA form [peroxisome]

13. Beta oxidation (4 cycles) & CYP oxidation of fluvastatin-CoA to des-isoproylpropionic-acid-fluvastatin-CoA in hepatocytes
   4 Nicotinamide Adenine Dinucleotide + 2 Oxygen + Nicotinamide Adenine Dinucleotide Phosphate - Reduced + 4 Coenzyme A + fluvastatin-CoA form => 4 Proton + 4 Nicotinamide Adenine Dinucleotide - Reduced + 2 Water + Nicotinamide Adenine Dinucleotide Phosphate + 2 Hydrogen Peroxide + 4 Acetyl Coenzyme A + des-isoproylpropionic-acid-fluvastatin-CoA  (peroxisome)
   Genes: Acox1 or Ehhadh or Hsd17b4 or Acaa1b or Cyp2c66 or Cyp2c65

14. PROFVSCOAitx
   des-isoproylpropionic-acid-fluvastatin-CoA [peroxisome] <=> des-isoproylpropionic-acid-fluvastatin-CoA [cytoplasm]

15. Thioesterase/ hydrolase for release of des-isoproylpropionic-acid-fluvastatin in hepatocytes
   Water + 2 S-Adenosyl-L-Methionine + des-isoproylpropionic-acid-fluvastatin-CoA => 2 Proton + Coenzyme A + 2 S-Adenosyl-L-Homocysteine + des-isoproylpropionic-acid-fluvastatin  (cytoplasm)

16. Exit of des-isoproylpropionic-acid-fluvastatin into hepatic vein
   des-isoproylpropionic-acid-fluvastatin [cytoplasm] <=> des-isoproylpropionic-acid-fluvastatin [extracellular]

17. FVSitx
   fluvastatin [cytoplasm] <=> fluvastatin [peroxisome]

18. Formation of deoxy-fluvastatin-dinor
   Nicotinamide Adenine Dinucleotide + Water + Coenzyme A + fluvastatin => Proton + Nicotinamide Adenine Dinucleotide - Reduced + Hydrogen Peroxide + Acetyl Coenzyme A + deoxy-fluvastatin-dinor  (peroxisome)
   Genes: Acox1 or Ehhadh or Hsd17b4 or Acaa1b

19. Efflux of fluvastatin into bile for excretion into faeces
   Water [cytoplasm] + Adenosine Triphosphate [cytoplasm] + fluvastatin [cytoplasm] => Proton [cytoplasm] + Adenosine Diphosphate [cytoplasm] + Orthophosphate [cytoplasm] + fluvastatin [extracellular]

20. Efflux of fluvastatin from enterocytes into portal blood
   fluvastatin [cytoplasm] <=> fluvastatin [extracellular]

21. Uptake of 4-hydroxy-atorvastatin-lactone into hepatocytes
   Bicarbonate [cytoplasm] + 4-hydroxy-atorvastatin-lactone / para-hydroxy-atorvastatin lactone [extracellular] <=> Bicarbonate [extracellular] + 4-hydroxy-atorvastatin-lactone / para-hydroxy-atorvastatin lactone [cytoplasm]
   Genes: Slco2b1

22. 4HATVLACitr
   4-hydroxy-atorvastatin-lactone / para-hydroxy-atorvastatin lactone [endoplasmic Reticulum] <=> 4-hydroxy-atorvastatin-lactone / para-hydroxy-atorvastatin lactone [cytoplasm]

23. Conversion of 4-hydroxy-atorvastatin-lactone to its acid form in hepatocytes
   Water + 4-hydroxy-atorvastatin-lactone / para-hydroxy-atorvastatin lactone => Proton + 4-hydroxy-atorvastatin-acid / para-hydroxy-atorvastatin acid  (cytoplasm)
   Genes: Pon3

24. Uptake of 4-hydroxy-atorvastatin-acid into hepatocytes
   Bicarbonate [cytoplasm] + 4-hydroxy-atorvastatin-acid / para-hydroxy-atorvastatin acid [extracellular] <=> Bicarbonate [extracellular] + 4-hydroxy-atorvastatin-acid / para-hydroxy-atorvastatin acid [cytoplasm]
   Genes: Slco2b1

25. Efflux of 4-hydroxy-atorvastatin-acid into portal blood
   4-hydroxy-atorvastatin-acid / para-hydroxy-atorvastatin acid [cytoplasm] <=> 4-hydroxy-atorvastatin-acid / para-hydroxy-atorvastatin acid [extracellular]

26. Efflux of 4-hydroxy-atorvastatin-acid into bile
   Water [cytoplasm] + Adenosine Triphosphate [cytoplasm] + 4-hydroxy-atorvastatin-acid / para-hydroxy-atorvastatin acid [cytoplasm] => Proton [cytoplasm] + Adenosine Diphosphate [cytoplasm] + Orthophosphate [cytoplasm] + 4-hydroxy-atorvastatin-acid / para-hydroxy-atorvastatin acid [extracellular]
   Genes: Abcc2 or Abcb1b

27. Conversion of 4-hydroxy-atorvastatin-lactone to its acid form in hepatocytes
   Adenosine Triphosphate + 4-hydroxy-atorvastatin-acid / para-hydroxy-atorvastatin acid => Diphosphate + Adenosine Monophosphate + 4-hydroxy-atorvastatin-lactone / para-hydroxy-atorvastatin lactone  (cytoplasm)

28. Efflux of 4-hydroxy-atorvastatin-lactone into bile
   Water [cytoplasm] + Adenosine Triphosphate [cytoplasm] + 4-hydroxy-atorvastatin-lactone / para-hydroxy-atorvastatin lactone [cytoplasm] => Proton [cytoplasm] + Adenosine Diphosphate [cytoplasm] + Orthophosphate [cytoplasm] + 4-hydroxy-atorvastatin-lactone / para-hydroxy-atorvastatin lactone [extracellular]
   Genes: Abcc2 or Abcb1b

29. Efflux of 4-hydroxy-atorvastatin-lactone into portal blood
   4-hydroxy-atorvastatin-lactone / para-hydroxy-atorvastatin lactone [cytoplasm] <=> 4-hydroxy-atorvastatin-lactone / para-hydroxy-atorvastatin lactone [extracellular]

30. Uptake of simvastatin by hepatocytes
   Bicarbonate [cytoplasm] + simvastatin lactone form [extracellular] <=> Bicarbonate [extracellular] + simvastatin lactone form [cytoplasm]
   Genes: Slco2b1

31. Cerivastatin uptake by hepatocytes
   Bicarbonate [cytoplasm] + cerivastatin [extracellular] <=> Bicarbonate [extracellular] + cerivastatin [cytoplasm]
   Genes: Slco2b1

32. Efflux of cerivastatin by P-gp or BCRP from the enterocytes into lumen
   Water [cytoplasm] + Adenosine Triphosphate [cytoplasm] + cerivastatin [cytoplasm] => Proton [cytoplasm] + Adenosine Diphosphate [cytoplasm] + Orthophosphate [cytoplasm] + cerivastatin [extracellular]
   Genes: Abcb1b or Abcg2

33. Cerivastatin uptake by hepatocytes by active transport
   Water [cytoplasm] + Adenosine Triphosphate [cytoplasm] + cerivastatin [extracellular] => Proton [cytoplasm] + Adenosine Diphosphate [cytoplasm] + Orthophosphate [cytoplasm] + cerivastatin [cytoplasm]

34. Cerivastatin uptake by enterocytes
   cerivastatin [extracellular] <=> cerivastatin [cytoplasm]

35. Uptake of 2-hydroxy-atorvastatin-acid into hepatocytes
   Bicarbonate [cytoplasm] + 2-hydroxy-atorvastatin-acid / ortho-hydroxy-atorvastatin acid [extracellular] <=> Bicarbonate [extracellular] + 2-hydroxy-atorvastatin-acid / ortho-hydroxy-atorvastatin acid [cytoplasm]
   Genes: Slco2b1

36. Conversion of 2-hydroxy-atorvastatin-acid to its lactone form in hepatocytes
   Adenosine Triphosphate + 2-hydroxy-atorvastatin-acid / ortho-hydroxy-atorvastatin acid => Diphosphate + Adenosine Monophosphate + 2-hydroxy-atorvastatin-lactone / ortho-hydroxy-atorvastatin lactone  (cytoplasm)

37. Uptake of 2-hydroxy-atorvastatin-lactone into hepatocytes
   Bicarbonate [cytoplasm] + 2-hydroxy-atorvastatin-lactone / ortho-hydroxy-atorvastatin lactone [extracellular] <=> Bicarbonate [extracellular] + 2-hydroxy-atorvastatin-lactone / ortho-hydroxy-atorvastatin lactone [cytoplasm]
   Genes: Slco2b1

38. Efflux of 2-hydroxy-atorvastatin-lactone into bile
   Water [cytoplasm] + Adenosine Triphosphate [cytoplasm] + 2-hydroxy-atorvastatin-lactone / ortho-hydroxy-atorvastatin lactone [cytoplasm] => Proton [cytoplasm] + Adenosine Diphosphate [cytoplasm] + Orthophosphate [cytoplasm] + 2-hydroxy-atorvastatin-lactone / ortho-hydroxy-atorvastatin lactone [extracellular]
   Genes: Abcc2 or Abcb1b

39. Efflux of 2-hydroxy-atorvastatin-lactone into portal blood
   2-hydroxy-atorvastatin-lactone / ortho-hydroxy-atorvastatin lactone [cytoplasm] <=> 2-hydroxy-atorvastatin-lactone / ortho-hydroxy-atorvastatin lactone [extracellular]

40. Conversion of 2-hydroxy-atorvastatin-lactone to its acid form in hepatocytes
   Water + 2-hydroxy-atorvastatin-lactone / ortho-hydroxy-atorvastatin lactone => Proton + 2-hydroxy-atorvastatin-acid / ortho-hydroxy-atorvastatin acid  (cytoplasm)
   Genes: Pon3

41. Efflux of 2-hydroxy-atorvastatin-acid into bile
   Water [cytoplasm] + Adenosine Triphosphate [cytoplasm] + 2-hydroxy-atorvastatin-acid / ortho-hydroxy-atorvastatin acid [cytoplasm] => Proton [cytoplasm] + Adenosine Diphosphate [cytoplasm] + Orthophosphate [cytoplasm] + 2-hydroxy-atorvastatin-acid / ortho-hydroxy-atorvastatin acid [extracellular]
   Genes: Abcc2 or Abcb1b

42. Efflux of 2-hydroxy-atorvastatin-acid into portal blood
   2-hydroxy-atorvastatin-acid / ortho-hydroxy-atorvastatin acid [cytoplasm] <=> 2-hydroxy-atorvastatin-acid / ortho-hydroxy-atorvastatin acid [extracellular]

43. Uptake of atorvastatin by enterocytes
   Bicarbonate [cytoplasm] + atorvastatin-acid [extracellular] <=> Bicarbonate [extracellular] + atorvastatin-acid [cytoplasm]
   Genes: Slco2b1

44. Uptake of atorvastatin by enterocytes by MCT1
   Proton [extracellular] + atorvastatin-acid [extracellular] <=> Proton [cytoplasm] + atorvastatin-acid [cytoplasm]
   Genes: Slc16a1

45. Efflux of atorvastatin acid by P-gp from the enterocytes into lumen
   Water [cytoplasm] + Adenosine Triphosphate [cytoplasm] + atorvastatin-acid [cytoplasm] => Proton [cytoplasm] + Adenosine Diphosphate [cytoplasm] + Orthophosphate [cytoplasm] + atorvastatin-acid [extracellular]
   Genes: Abcb1b

46. Lactonization of atorvastatin in hepatocytes
   Adenosine Triphosphate + atorvastatin-acid => Diphosphate + Adenosine Monophosphate + atorvastatin-lactone  (cytoplasm)

47. Uptake of atorvastatin-lactone into hepatocytes
   Bicarbonate [cytoplasm] + atorvastatin-lactone [extracellular] <=> Bicarbonate [extracellular] + atorvastatin-lactone [cytoplasm]
   Genes: Slco2b1

48. ATVLACitr
   atorvastatin-lactone [cytoplasm] <=> atorvastatin-lactone [endoplasmic Reticulum]

49. Glucuronidation of atorvastatin lactone to atorvastain lactone ether glucuronide (G3) in hepatocytes
   Uridine-5'-Diphosphate-Glucuronate + atorvastatin-lactone => Proton + Uridine Diphosphate + atorvastatin-lactone-ether-glucuronide / G3  (endoplasmic Reticulum)
   Genes: Ugt1a2 or Ugt1a5 or Ugt1a1 or Ugt1a9 or Ugt1a10 or Ugt2b35 or Ugt2b36

50. Spontaneous conversion of atorvastain lactone ether glucuronide (G3) to atorvastatin-lactone in hepatocytes
   Water + atorvastatin-lactone-ether-glucuronide / G3 => D-Glucuronate + atorvastatin-lactone  (endoplasmic Reticulum)

51. Oxidation of atorvastatin lactone to 4-hydroxy-atorvastatin-lactone in hepatocytes
   Proton + Nicotinamide Adenine Dinucleotide Phosphate - Reduced + Oxygen + atorvastatin-lactone => Water + Nicotinamide Adenine Dinucleotide Phosphate + 4-hydroxy-atorvastatin-lactone / para-hydroxy-atorvastatin lactone  (endoplasmic Reticulum)
   Genes: Cyp3a25 or Cyp3a13 or Cyp3a16 or Cyp3a44 or Cyp3a11 or Cyp3a59 or Cyp3a57 or Cyp3a41b or Cyp3a41a

52. Conversion of lactone to acid form of atorvastatin in hepatocytes
   Water + atorvastatin-lactone => Proton + atorvastatin-acid  (cytoplasm)
   Genes: Pon3

53. Efflux of atorvastatin lactone by P-gp from the enterocytes into lumen
   Water [cytoplasm] + Adenosine Triphosphate [cytoplasm] + atorvastatin-lactone [cytoplasm] => Proton [cytoplasm] + Adenosine Diphosphate [cytoplasm] + Orthophosphate [cytoplasm] + atorvastatin-lactone [extracellular]
   Genes: Abcb1b

54. Passive diffusion of atorvastatin lactone into hepatocytes
   atorvastatin-lactone [extracellular] <=> atorvastatin-lactone [cytoplasm]

55. Uptake of 6-epi-pravastatin by hepatocytes
   Bicarbonate [cytoplasm] + 6-epipravastatin [extracellular] <=> Bicarbonate [extracellular] + 6-epipravastatin [cytoplasm]
   Genes: Slco2b1

56. Efflux of 6-epipravastatin into bile
   Water [cytoplasm] + Adenosine Triphosphate [cytoplasm] + 6-epipravastatin [cytoplasm] => Proton [cytoplasm] + Adenosine Diphosphate [cytoplasm] + Orthophosphate [cytoplasm] + 6-epipravastatin [extracellular]
   Genes: Abcc2 or Abcg2 or Abcb11

57. 6-epi-pravastatin exit into portal blood
   6-epipravastatin [cytoplasm] <=> 6-epipravastatin [extracellular]

58. Uptake of 3-alpha-iso-pravastatin by hepatocytes
   Bicarbonate [cytoplasm] + 3-alpha-iso-pravastatin [extracellular] <=> Bicarbonate [extracellular] + 3-alpha-iso-pravastatin [cytoplasm]
   Genes: Slco2b1

59. Efflux of 3-alpha-iso-pravastatin into bile
   Water [cytoplasm] + Adenosine Triphosphate [cytoplasm] + 3-alpha-iso-pravastatin [cytoplasm] => Proton [cytoplasm] + Adenosine Diphosphate [cytoplasm] + Orthophosphate [cytoplasm] + 3-alpha-iso-pravastatin [extracellular]
   Genes: Abcc2 or Abcg2 or Abcb11

60. 3-alpha-iso-pravastatin exit into portal blood
   3-alpha-iso-pravastatin [cytoplasm] <=> 3-alpha-iso-pravastatin [extracellular]

61. Uptake of pitavastatin by enterocytes
   Bicarbonate [cytoplasm] + pitavastatin [extracellular] <=> Bicarbonate [extracellular] + pitavastatin [cytoplasm]
   Genes: Slco1a5 or Slco2b1

62. Uptake of 3-hydroxy pravastatin by hepatocytes
   Bicarbonate [cytoplasm] + 3'-S-hydroxy-pravastatin [extracellular] <=> Bicarbonate [extracellular] + 3'-S-hydroxy-pravastatin [cytoplasm]
   Genes: Slco2b1

63. 3HPVSCOAhc
   Adenosine Triphosphate + Coenzyme A + 3'-S-hydroxy-pravastatin => Diphosphate + Adenosine Monophosphate + 3'-S-hydroxy-pravastatin-CoA  (cytoplasm)

64. 3HPVSCOAitx
   3'-S-hydroxy-pravastatin-CoA [cytoplasm] <=> 3'-S-hydroxy-pravastatin-CoA [peroxisome]

65. Beta oxidation of 3-S-hydroxy-pravastatin-CoA to tetranor-CoA in hepatocytes, peroxisomes
   2 Nicotinamide Adenine Dinucleotide + Oxygen + 2 Water + 2 Coenzyme A + 3'-S-hydroxy-pravastatin-CoA => 2 Proton + 2 Nicotinamide Adenine Dinucleotide - Reduced + 2 Hydrogen Peroxide + 2 Acetyl Coenzyme A + 3'-S-hydroxy-pravastatin-tetranor-CoA  (peroxisome)
   Genes: Acox1 or Ehhadh or Hsd17b4 or Acaa1b

66. 3HPVSTETCOAitx
   3'-S-hydroxy-pravastatin-tetranor-CoA [peroxisome] <=> 3'-S-hydroxy-pravastatin-tetranor-CoA [cytoplasm]

67. 3HPVSTEThc
   Water + 3'-S-hydroxy-pravastatin-tetranor-CoA => Proton + Coenzyme A + 3'-S-hydroxy-pravastatin-tetranor  (cytoplasm)

68. Efflux of 3-S-hydroxy-pravastatin-tetranor into bile
   Water [cytoplasm] + Adenosine Triphosphate [cytoplasm] + 3'-S-hydroxy-pravastatin-tetranor [cytoplasm] => Proton [cytoplasm] + Adenosine Diphosphate [cytoplasm] + Orthophosphate [cytoplasm] + 3'-S-hydroxy-pravastatin-tetranor [extracellular]
   Genes: Abcc2 or Abcg2 or Abcb11

69. Exit of 3-S-hydroxy-pravastatin-tetranor into hepatic vein
   3'-S-hydroxy-pravastatin-tetranor [cytoplasm] <=> 3'-S-hydroxy-pravastatin-tetranor [extracellular]

70. 3HPVSTETCOAitm
   3'-S-hydroxy-pravastatin-tetranor-CoA [mitochondrion] <=> 3'-S-hydroxy-pravastatin-tetranor-CoA [cytoplasm]

71. 3HPVSCOAitm
   3'-S-hydroxy-pravastatin-CoA [mitochondrion] <=> 3'-S-hydroxy-pravastatin-CoA [cytoplasm]

72. Efflux of 3-S-hydroxy-pravastatin into bile
   Water [cytoplasm] + Adenosine Triphosphate [cytoplasm] + 3'-S-hydroxy-pravastatin [cytoplasm] => Proton [cytoplasm] + Adenosine Diphosphate [cytoplasm] + Orthophosphate [cytoplasm] + 3'-S-hydroxy-pravastatin [extracellular]
   Genes: Abcc2 or Abcg2 or Abcb11

73. 3-hydroxy pravastatin exit into portal blood
   3'-S-hydroxy-pravastatin [cytoplasm] <=> 3'-S-hydroxy-pravastatin [extracellular]

74. 3HPVSitr
   3'-S-hydroxy-pravastatin [endoplasmic Reticulum] <=> 3'-S-hydroxy-pravastatin [cytoplasm]

75. Uptake of rosuvastatin by enterocytes
   Bicarbonate [cytoplasm] + rosuvastatin [extracellular] <=> Bicarbonate [extracellular] + rosuvastatin [cytoplasm]
   Genes: Slco1a5 or Slco2b1

76. Uptake of pravastatin by enterocytes
   Bicarbonate [cytoplasm] + pravastatin [extracellular] <=> Bicarbonate [extracellular] + pravastatin [cytoplasm]
   Genes: Slco2b1

77. Pravastatin efflux into lumen for excretion into feces
   Water [cytoplasm] + Adenosine Triphosphate [cytoplasm] + pravastatin [cytoplasm] => Proton [cytoplasm] + Adenosine Diphosphate [cytoplasm] + Orthophosphate [cytoplasm] + pravastatin [extracellular]
   Genes: Abcc2 or Abcg2

78. Uptake of pravastatin by enterocytes via proton coupled mechanism
   Proton [extracellular] + pravastatin [extracellular] <=> Proton [cytoplasm] + pravastatin [cytoplasm]

79. Pravastatin exit into portal blood
   pravastatin [cytoplasm] <=> pravastatin [extracellular]

80. PVSitr
   pravastatin [cytoplasm] <=> pravastatin [endoplasmic Reticulum]

81. Oxidation of pravastatin to 3-hydroxy pravastatin in hepatocytes
   Proton + Nicotinamide Adenine Dinucleotide Phosphate - Reduced + Oxygen + pravastatin => Water + Nicotinamide Adenine Dinucleotide Phosphate + 3'-S-hydroxy-pravastatin  (endoplasmic Reticulum)
   Genes: Cyp3a25 or Cyp3a13 or Cyp3a16 or Cyp3a44 or Cyp3a11 or Cyp3a59 or Cyp3a57 or Cyp3a41b or Cyp4f13 or Cyp4f18

82. Isomerization of pravastatin to 6-epi-pravastatin in hepatocytes
   pravastatin => 6-epipravastatin  (cytoplasm)

83. Isomerization of pravastatin to 3-alpha-iso-pravastatin in hepatocytes
   pravastatin => 3-alpha-iso-pravastatin  (cytoplasm)

84. Efflux of rosuvastatin by BCRP from the enterocytes into lumen
   Water [cytoplasm] + Adenosine Triphosphate [cytoplasm] + rosuvastatin [cytoplasm] => Proton [cytoplasm] + Adenosine Diphosphate [cytoplasm] + Orthophosphate [cytoplasm] + rosuvastatin [extracellular]
   Genes: Abcg2

85. Exit of rosuvastatin into hepatic vein
   rosuvastatin [cytoplasm] <=> rosuvastatin [extracellular]

86. Efflux of pitavastatin by BCRP from the enterocytes into lumen
   Water [cytoplasm] + Adenosine Triphosphate [cytoplasm] + pitavastatin [cytoplasm] => Proton [cytoplasm] + Adenosine Diphosphate [cytoplasm] + Orthophosphate [cytoplasm] + pitavastatin [extracellular]
   Genes: Abcg2

87. Efflux of pitavastatin from enterocytes into portal blood
   pitavastatin [cytoplasm] <=> pitavastatin [extracellular]

88. SMVitr
   simvastatin lactone form [cytoplasm] <=> simvastatin lactone form [endoplasmic Reticulum]

89. Efflux of simvastatin by P-gp from the enterocytes into lumen
   Water [cytoplasm] + Adenosine Triphosphate [cytoplasm] + simvastatin lactone form [cytoplasm] => Proton [cytoplasm] + Adenosine Diphosphate [cytoplasm] + Orthophosphate [cytoplasm] + simvastatin lactone form [extracellular]
   Genes: Abcb1b

90. Uptake of simvastatin by enterocytes
   simvastatin lactone form [extracellular] <=> simvastatin lactone form [cytoplasm]

91. Conversion of simvastatin pro-drug to active form
   Water + simvastatin lactone form => Proton + simvastatin dihydroxy acid form  (cytoplasm)
   Genes: Pon3

92. SMVACIDitr
   simvastatin dihydroxy acid form [cytoplasm] <=> simvastatin dihydroxy acid form [endoplasmic Reticulum]

93. Glucuronidation of the open acid form of simvastatin
   Uridine-5'-Diphosphate-Glucuronate + simvastatin dihydroxy acid form => Uridine Diphosphate + simvastatin-acyl-glucuronide  (endoplasmic Reticulum)
   Genes: Ugt1a1 or Ugt1a2

94. Beta-glucuronidation of simvastatin-acyl-glucuronide to simvastatin dihydroxy acid form
   Water + simvastatin-acyl-glucuronide => Proton + D-Glucuronate + simvastatin dihydroxy acid form  (endoplasmic Reticulum)
   Genes: Gusb

95. Spontaneous conversion of glucuronide to lactone form of simvastatin
   simvastatin-acyl-glucuronide => D-Glucuronate + simvastatin lactone form  (endoplasmic Reticulum)

96. Conversion of open acid form to lactone form of simvastatin
   Adenosine Triphosphate + simvastatin dihydroxy acid form => Diphosphate + Adenosine Monophosphate + simvastatin lactone form  (cytoplasm)

97. Hydrogen peroxide transport, endoplasmic reticulum
   Hydrogen Peroxide [cytoplasm] <=> Hydrogen Peroxide [endoplasmic Reticulum]
   MetaNetX MNXR98640

98. Beta oxidation of 3-S-hydroxy-pravastatin-CoA to tatranor-CoA derivative in hepatocytes, mitochondria
   2 Flavin Adenine Dinucleotide Oxidized + 2 Nicotinamide Adenine Dinucleotide + 2 Water + 2 Coenzyme A + 3'-S-hydroxy-pravastatin-CoA => 2 Flavin Adenine Dinucleotide Reduced + 2 Proton + 2 Nicotinamide Adenine Dinucleotide - Reduced + 2 Acetyl Coenzyme A + Oxygen + 3'-S-hydroxy-pravastatin-tetranor-CoA  (mitochondrion)
   Genes: Acadvl or Hadha or Hadhb

99. Beta-glucuronidase of cerivastatin-M23-glucuronide to M23 form
   Water + cerivastatin-M23-glucuronide => D-Glucuronate + cerivastatin-M23  (endoplasmic Reticulum)
   Genes: Gusb

100. Glucuronidation of cerivastatin-M23
   cerivastatin-M23 + Uridine-5'-Diphosphate-Glucuronate => Proton + cerivastatin-M23-glucuronide + Uridine Diphosphate  (endoplasmic Reticulum)
   Genes: Ugt1a1 or Ugt1a2

101. Beta-glucuronidase of cerivastatin-M1-glucuronide to M1 form
   Water + cerivastatin-M1-glucuronide => D-Glucuronate + cerivastatin-M1  (endoplasmic Reticulum)
   Genes: Gusb

102. Glucuronidation of cerivastatin-M1
   Uridine-5'-Diphosphate-Glucuronate + cerivastatin-M1 => Proton + Uridine Diphosphate + cerivastatin-M1-glucuronide  (endoplasmic Reticulum)
   Genes: Ugt1a1 or Ugt1a2

103. Glucuronidation of atorvastatin to atorvastatin ether glucuronide (G1) in hepatocytes
   2 Uridine-5'-Diphosphate-Glucuronate + atorvastatin-acid => 2 Proton + 2 Uridine Diphosphate + atorvastatin-ether-glucuronide -G1  (endoplasmic Reticulum)
   Genes: Ugt1a2 or Ugt1a5 or Ugt1a9 or Ugt1a10

104. Spontaneous conversion of atorvastatin ether glucuronide (G1) to atorvastatin-acid
   2 Water + atorvastatin-ether-glucuronide -G1 => 2 D-Glucuronate + atorvastatin-acid  (endoplasmic Reticulum)

105. Reconversion of open acid form to lactone form of lovastatin
   Adenosine Triphosphate + lovastatin-hydroxyacid form => Diphosphate + Adenosine Monophosphate + lovastatin lactone form  (cytoplasm)

106. Conversion of pro-durg lovastatin to active hydroxyacid form in hepatocytes
   Water + lovastatin lactone form => Proton + lovastatin-hydroxyacid form  (cytoplasm)
   Genes: Pon3

107. Uptake of acetaminophen-mercapturate-conjugate by the hepatocytes
   Water [cytoplasm] + Adenosine Triphosphate [cytoplasm] + acetaminophen-mercapturate-conjugate/N-acetyl-cysteine-acetaminophen [extracellular] => Proton [cytoplasm] + Adenosine Diphosphate [cytoplasm] + Orthophosphate [cytoplasm] + acetaminophen-mercapturate-conjugate/N-acetyl-cysteine-acetaminophen [cytoplasm]
   Genes: Abcc3

108. Efflux of acetaminophen-mercapturate-conjugate from enterocytes into portal blood
   Water [cytoplasm] + Adenosine Triphosphate [cytoplasm] + acetaminophen-mercapturate-conjugate/N-acetyl-cysteine-acetaminophen [cytoplasm] => Proton [cytoplasm] + Adenosine Diphosphate [cytoplasm] + Orthophosphate [cytoplasm] + acetaminophen-mercapturate-conjugate/N-acetyl-cysteine-acetaminophen [extracellular]
   Genes: Abcc3

109. Hydrolysis of latone to free acid form of pitavastatin in hepatocytes
   2 Water + pitavastatin-lactone => 2 Proton + pitavastatin  (endoplasmic Reticulum)
   Genes: Pon3

110. Glucuronidation of pitavastatin in hepatocytes
   2 Uridine-5'-Diphosphate-Glucuronate + pitavastatin => 2 Uridine Diphosphate + pitavastatin-glucuronide  (endoplasmic Reticulum)
   Genes: Ugt1a1 or Ugt1a2 or Ugt2b35 or Ugt2b36 or Ugt1a5 or Ugt1a6a or Ugt1a7c or Ugt1a6b

111. Spontaneous conversion of glucuronide to lactone form of pitavastatin in hepatocytes
   pitavastatin-glucuronide => 2 D-Glucuronate + pitavastatin-lactone  (endoplasmic Reticulum)

112. Uptake of acetaminophen-glutathione-conjugate by the hepatocytes
   Water [cytoplasm] + Adenosine Triphosphate [cytoplasm] + acetaminophen-glutathione-conjugate [extracellular] => Proton [cytoplasm] + Adenosine Diphosphate [cytoplasm] + Orthophosphate [cytoplasm] + acetaminophen-glutathione-conjugate [cytoplasm]
   Genes: Abcc3

113. Efflux of acetaminophen-glutathione-conjugate from enterocytes into portal blood
   Water [cytoplasm] + Adenosine Triphosphate [cytoplasm] + acetaminophen-glutathione-conjugate [cytoplasm] => Proton [cytoplasm] + Adenosine Diphosphate [cytoplasm] + Orthophosphate [cytoplasm] + acetaminophen-glutathione-conjugate [extracellular]
   Genes: Abcc3

114. Spontaneous conversion of glucuronide to trans-lactone-fluvastatin in hepatocytes
   fluvstatin-glucuronide => D-Glucuronate + trans-lactone-fluvastatin  (endoplasmic Reticulum)

115. Hydrolysis of lactone to fluvastatin in hepatocytes
   Water + trans-lactone-fluvastatin => fluvastatin  (endoplasmic Reticulum)

116. Glucuronidation of fluvastatin
   Uridine-5'-Diphosphate-Glucuronate + fluvastatin => Proton + Uridine Diphosphate + fluvstatin-glucuronide  (endoplasmic Reticulum)

117. Glucuronidation of rosuvastatin in hepatocytes
   2 Uridine-5'-Diphosphate-Glucuronate + rosuvastatin => 2 Uridine Diphosphate + rosuvastatin-glucuronide  (endoplasmic Reticulum)

118. Beta-glucuronidase of rosuvastatin-glucuronide in hepatocytes
   2 Water + rosuvastatin-glucuronide => 2 Proton + 2 D-Glucuronate + rosuvastatin  (endoplasmic Reticulum)

119. Efflux of acetaminophen-glucuronide-conjugate from enterocytes into portal blood
   Water [cytoplasm] + Adenosine Triphosphate [cytoplasm] + Acetaminophen glucuronide [cytoplasm] => Proton [cytoplasm] + Adenosine Diphosphate [cytoplasm] + Orthophosphate [cytoplasm] + Acetaminophen glucuronide [extracellular]
   Genes: Abcc3

120. Uptake of acetaminophen-glucuronide-conjugate by the hepatocytes
   Water [cytoplasm] + Adenosine Triphosphate [cytoplasm] + Acetaminophen glucuronide [extracellular] => Proton [cytoplasm] + Adenosine Diphosphate [cytoplasm] + Orthophosphate [cytoplasm] + Acetaminophen glucuronide [cytoplasm]
   Genes: Abcc3

121. Uptake of acetaminophen by the hepatocytes
   Water [cytoplasm] + Adenosine Triphosphate [cytoplasm] + acetaminophen/paracetamol [extracellular] => Proton [cytoplasm] + Adenosine Diphosphate [cytoplasm] + Orthophosphate [cytoplasm] + acetaminophen/paracetamol [cytoplasm]
   Genes: Abcc3

122. Efflux of acetaminophen by P-gp from the enterocytes into lumen
   Water [cytoplasm] + Adenosine Triphosphate [cytoplasm] + acetaminophen/paracetamol [cytoplasm] => Proton [cytoplasm] + Adenosine Diphosphate [cytoplasm] + Orthophosphate [cytoplasm] + acetaminophen/paracetamol [extracellular]
   Genes: Abcb1b

Genes: Gusb, Ugt1a1, Ugt1a2, Acox1, Ehhadh, Hsd17b4, Acaa1b, Slco2b1, Cyp2c66, Cyp2c65, Abcc2, Abcg2, Abcb11, Abcb1b, Slc16a1, Slco1a5, Ugt1a5, Ugt1a9, Ugt1a10, Cyp3a25, Cyp3a13, Cyp3a16, Cyp3a44, Cyp3a11, Cyp3a59, Cyp3a57, Cyp3a41b, Cyp4f13, Cyp4f18, Slc22a6, Abcc3, Pon3, Acadvl, Hadha, Hadhb, Ugt2b35, Ugt2b36, Cyp3a41a, Ugt1a6a, Ugt1a7c, Ugt1a6b

Subsystem: Drug metabolism